Fructose and mannose metabolism in Carnobacterium maltaromaticum LMA28
Subsystem of AGORA2 Carnobacterium maltaromaticum LMA28, a genome-scale metabolic model of Carnobacterium maltaromaticum LMA28, version 2.01. It holds 6 reactions and 8 genes.

reaction | equation | compartment | EC | gene rule | PMID
FBA2: D-Fructose 1-Phosphate D-Glyceraldehyde-3-Phosphate-Lyase | D-Fructose 1-phosphate <=> Dihydroxyacetone phosphate + D-Glyceraldehyde | cytosol | 4.1.2.13 | BN424_RS10840 or BN424_RS00885 | -
HEX4: Hexokinase (D-Mannose:ATP) | ATP + D-Mannose => ADP + H+ + D-Mannose 6-phosphate | cytosol | 2.7.1.1, 2.7.1.7 | - | -
MAN6PI: Mannose-6-Phosphate Isomerase | D-Mannose 6-phosphate <=> D-Fructose 6-phosphate | cytosol | 5.3.1.8 | BN424_RS03595 | -
M1PD: mannitol-1-phosphate 5-dehydrogenase | D-Mannitol 1-phosphate + NAD+ <=> D-Fructose 6-phosphate + H+ + NADH | cytosol | 1.1.1.17 | BN424_RS08480 | -
PMANM: Phosphomannomutase | D-Mannose 1-phosphate <=> D-Mannose 6-phosphate | cytosol | 5.4.2.8 | BN424_RS12695 or BN424_RS05155 | -
HEX7: Hexokinase (D-Fructose:ATP) | ATP + D-Fructose => ADP + D-Fructose 6-phosphate + H+ | cytosol | 2.7.1.1, 2.7.1.4 | BN424_RS16855 or BN424_RS04750 | -